One subsystem of SRR9205537.asm1 (Gibbons-Lab/2021_microbiome_course_data), a genome-scale metabolic model of an organism or community that the file does not name: 5 reactions and 7 genes.
The model file names no subsystems; reactions are grouped by the subsystem or pathway that their identifiers have in BiGG, VMH, KEGG or MetaCyc, so a group may be only a fragment of its pathway.

- H2O + (R)-S-Lactoylglutathione → Reduced glutathione + H+ + D-Lactate in the cytosol. Hydroxyacylglutathione hydrolase (EC 3.1.2.6), encoded by k141_49_239.
- Dihydroxyacetone phosphate → Methylglyoxal + Phosphate in the cytosol. Methylglyoxal synthase (EC 4.2.3.3), encoded by k141_32_213 (can also be spontaneous).
- H+ + Methylglyoxal + Nicotinamide adenine dinucleotide phosphate - reduced → Acetol cytosol + Nicotinamide adenine dinucleotide phosphate in the cytosol. Aldose reductase (methylglyoxal) (EC 1.1.1.-), encoded by k141_25_43 or k141_32_113 or k141_49_117 or k141_49_238.
- H+ + Methylglyoxal + Nicotinamide adenine dinucleotide - reduced → D-Lactaldehyde + Nicotinamide adenine dinucleotide in the cytosol. D-Lactaldehyde:NAD+ 1-oxidoreductase (EC 1.1.1.78, 1.1.1.79), encoded by k141_25_43 or k141_32_113.
- H+ + D-Lactaldehyde + Nicotinamide adenine dinucleotide - reduced ⇌ (R)-Propane-1,2-diol + Nicotinamide adenine dinucleotide in the cytosol. Lacaldehyde reductase (R-propane-1,2-diol forming) (EC 1.1.1.77), encoded by k141_25_43 or k141_32_113 or k141_53_23.

Genes: k141_25_43, k141_32_113, k141_49_117, k141_49_238, k141_49_239, k141_53_23, k141_32_213

Subsystem: Methylglyoxal Metabolism